Pseudomonas_aeruginosa_BLD14_SEED_model (liaochen1988/Source_code_for_Pseudomonas_Metabolomics_Paper): Reactions with no subsystem (part 2 of 3)
Organism: Pseudomonas aeruginosa
424 reactions and 320 genes.

136. glycerol-3-phosphate dehydrogenase (menaquinone-8), EC 1.1.99.5
   Glycerol-3-phosphate + Menaquinone 8 => Glycerone-phosphate + Menaquinol 8  (cytosol_0)
   Genes: fig|287.6640.peg.2120 or fig|287.6640.peg.1498

137. fumarate reductase, EC 1.3.99.1
   Fumarate + Menaquinol 8 <=> Succinate + Menaquinone 8  (cytosol_0)
   Genes: fig|287.6640.peg.4151 or (fig|287.6640.peg.4152 and unknown genes and fig|287.6640.peg.4153) or (fig|287.6640.peg.4151 and fig|287.6640.peg.4150)

138. fumarate reductase, EC 1.3.99.1
   Fumarate + 2-Demethylmenaquinol 8 <=> Succinate + 2-Demethylmenaquinone 8  (cytosol_0)
   Genes: fig|287.6640.peg.4151 or (fig|287.6640.peg.4152 and unknown genes and fig|287.6640.peg.4153) or (fig|287.6640.peg.4151 and fig|287.6640.peg.4150)

139. quinone reductase, EC 1.6.5.2, 1.6.5.3
   NADH + H+ + 2-Demethylmenaquinone 8 => NAD + 2-Demethylmenaquinol 8  (cytosol_0)
   Genes: fig|287.6640.peg.2647 or fig|287.6640.peg.5413

140. Glycolate oxidase
   Glycolate + 2-Demethylmenaquinone 8 => Glyoxalate + 2-Demethylmenaquinol 8  (cytosol_0)
   Genes: fig|287.6640.peg.6384 and fig|287.6640.peg.6382 and fig|287.6640.peg.6383

141. aldehyde dehydrogenase (glyoxylate, NAD)
   H2O + NAD + Glyoxalate <=> NADH + 2 H+ + Oxalate  (cytosol_0)
   Genes: fig|287.6640.peg.832 or fig|287.6640.peg.427 or fig|287.6640.peg.1584 or fig|287.6640.peg.1012 or fig|287.6640.peg.242 or fig|287.6640.peg.3631 or fig|287.6640.peg.6339 or fig|287.6640.peg.3480

142. Glycolate oxidase
   Glycolate + Ubiquinone-8 <=> Glyoxalate + Ubiquinol-8  (cytosol_0)
   Genes: fig|287.6640.peg.6383 and fig|287.6640.peg.6384 and fig|287.6640.peg.6382

143. S-adenosylmethione:2-demethylmenaquinone methyltransferase
   2-Demethylmenaquinone 8 + S-Adenosyl-L-methionine => S-Adenosyl-homocysteine + H+ + Menaquinone 8  (cytosol_0)
   Genes: unknown gene

144. S-Adenosyl-L-methionine:calmodulin-L-lysine N6-methyltransferase, EC 2.1.1.60
   S-Adenosyl-L-methionine + Calmodulin L-lysine <=> S-Adenosyl-homocysteine + H+ + Calmodulin N6-methyl-L-lysine  (cytosol_0)
   Genes: fig|287.6640.peg.1933

145. NADH dehydrogenase (menaquinone-8 & 0 protons), EC 1.6.5.3
   NADH + H+ + Menaquinone 8 => NAD + Menaquinol 8  (cytosol_0)
   Genes: fig|287.6640.peg.5413 or fig|287.6640.peg.2647

146. Malate dehydrogenase (menaquinone 8 as acceptor), EC 1.1.99.16
   L-Malate + Menaquinone 8 => Oxaloacetate + Menaquinol 8  (cytosol_0)
   Genes: fig|287.6640.peg.1636 or fig|287.6640.peg.5527

147. L-Lactate dehydrogenase (menaquinone), EC 1.1.2.3
   L-Lactate + Menaquinone 8 => Pyruvate + Menaquinol 8  (cytosol_0)
   Genes: fig|287.6640.peg.5674 or fig|287.6640.peg.3160

148. 2-Acetolactate pyruvate-lyase (carboxylating), EC 2.2.1.6
   TPP + ALCTT <=> Pyruvate + 2-Hydroxyethyl-ThPP  (cytosol_0)
   Genes: fig|287.6640.peg.5594 and fig|287.6640.peg.5595

149. (S)-2-Aceto-2-hydroxybutanoate pyruvate-lyase (carboxylating), EC 2.2.1.6
   2-Oxobutyrate + 2-Hydroxyethyl-ThPP <=> TPP + 2-Aceto-2-hydroxybutanoate  (cytosol_0)
   Genes: fig|287.6640.peg.5595 and fig|287.6640.peg.5594

150. Glycolate oxidase
   Glycolate + Menaquinone 8 => Glyoxalate + Menaquinol 8  (cytosol_0)
   Genes: fig|287.6640.peg.6382 and fig|287.6640.peg.6384 and fig|287.6640.peg.6383

151. Lysophospholipase L2 (2-acylglycerophosphotidate, n-C16:0), EC 3.1.1.5
   H2O + 2-hexadecanoyl-sn-glycerol 3-phosphate <=> 2 H+ + Glycerol-3-phosphate + Palmitate  (cytosol_0)
   Genes: fig|287.6640.peg.366 or fig|287.6640.peg.1794

152. glycerol-3-phosphate acyltransferase (C14:0), EC 2.3.1.15
   Glycerol-3-phosphate + Myristoyl-ACP => ACP + 1-tetradecanoyl-sn-glycerol 3-phosphate  (cytosol_0)
   Genes: fig|287.6640.peg.1408

153. myristoyl-1-acylglycerol-3-phosphate O-acyltransferase, EC 2.3.1.51
   H+ + Myristoyl-CoA + 1-tetradecanoyl-sn-glycerol 3-phosphate => CoA + 1,2-ditetradecanoyl-sn-glycerol 3-phosphate  (cytosol_0)
   Genes: fig|287.6640.peg.419

154. CDP-diacylglycerol synthetase (n-C14:0), EC 2.7.7.41
   CTP + 1,2-ditetradecanoyl-sn-glycerol 3-phosphate <=> PPi + H+ + CDP-1,2-ditetradecanoylglycerol  (cytosol_0)
   Genes: fig|287.6640.peg.1430 or fig|287.6640.peg.2994

155. Phosphatidylserine syntase (n-C14:0), EC 2.7.8.8
   L-Serine + CDP-1,2-ditetradecanoylglycerol => CMP + 2 H+ + phosphatidylserine ditetradecanoyl  (cytosol_0)
   Genes: fig|287.6640.peg.5592

156. Phosphatidylserine decarboxylase (n-C14:0), EC 4.1.1.65
   2 H+ + phosphatidylserine ditetradecanoyl <=> CO2 + phosphatidylethanolamine ditetradecanoyl  (cytosol_0)
   Genes: fig|287.6640.peg.5867

157. Phosphatidylglycerol synthase (n-C14:0), EC 2.7.8.5
   Glycerol-3-phosphate + CDP-1,2-ditetradecanoylglycerol <=> CMP + Phosphatidylglycerophosphate ditetradecanoyl  (cytosol_0)
   Genes: fig|287.6640.peg.2778

158. phosphatidylglycerol phosphate phosphatase (n-C14:0), EC 3.1.3.27
   H2O + Phosphatidylglycerophosphate ditetradecanoyl => Phosphate + H+ + Phosphatidylglycerol ditetradecanoyl  (cytosol_0)
   Genes: fig|287.6640.peg.983

159. diacylglycerol kinase (n-C14:0), EC 2.7.1.107
   ATP + 1,2-Diacyl-sn-glycerol ditetradecanoyl <=> ADP + 1,2-ditetradecanoyl-sn-glycerol 3-phosphate  (cytosol_0)
   Genes: fig|287.6640.peg.1478

160. Lysophospholipase L1 (2-acylglycerophosphotidate, n-C14:0) (periplasm), EC 3.1.1.5
   H2O + 1-tetradecanoyl-sn-glycerol 3-phosphate <=> H+ + Glycerol-3-phosphate + Myristic acid  (cytosol_0)
   Genes: fig|287.6640.peg.366 or fig|287.6640.peg.1794

161. glycerol-3-phosphate acyltransferase (C18:1), EC 2.3.1.15
   2 H+ + Glycerol-3-phosphate + Octadecenoyl-ACP => ACP + 1-octadec-11-enoyl-sn-glycerol 3-phosphate  (cytosol_0)
   Genes: fig|287.6640.peg.1408

162. 1-octadec-7-enoyl-sn-glycerol 3-phosphate O-acyltransferase (n-C18:1), EC 2.3.1.51
   H+ + Octadecenoyl-ACP + 1-octadec-11-enoyl-sn-glycerol 3-phosphate => ACP + 1,2-dioctadec-11-enoyl-sn-glycerol 3-phosphate  (cytosol_0)
   Genes: fig|287.6640.peg.419

163. diacylglycerol kinase (n-C18:1), EC 2.7.1.107
   ATP + 1,2-Diacyl-sn-glycerol dioctadec-11-enoyl <=> ADP + 1,2-dioctadec-11-enoyl-sn-glycerol 3-phosphate  (cytosol_0)
   Genes: fig|287.6640.peg.1478

164. CDP-diacylglycerol synthetase (n-C18:1), EC 2.7.7.41
   CTP + 1,2-dioctadec-11-enoyl-sn-glycerol 3-phosphate <=> PPi + H+ + CDP-1,2-dioctadec-11-enoylglycerol  (cytosol_0)
   Genes: fig|287.6640.peg.2994 or fig|287.6640.peg.1430

165. Phosphatidylserine syntase (n-C18:1), EC 2.7.8.8
   L-Serine + CDP-1,2-dioctadec-11-enoylglycerol => CMP + 2 H+ + phosphatidylserine dioctadec-11-enoyl  (cytosol_0)
   Genes: fig|287.6640.peg.5592

166. Phosphatidylserine decarboxylase (n-C18:1), EC 4.1.1.65
   2 H+ + phosphatidylserine dioctadec-11-enoyl <=> CO2 + phosphatidylethanolamine dioctadec-11-enoyl  (cytosol_0)
   Genes: fig|287.6640.peg.5867

167. Phosphatidylglycerol synthase (n-C14:1), EC 2.7.8.5
   Glycerol-3-phosphate + CDP-1,2-ditetradec-7-enoylglycerol <=> CMP + Phosphatidylglycerophosphate ditetradec-7-enoyl  (cytosol_0)
   Genes: fig|287.6640.peg.2778

168. phosphatidylglycerol phosphate phosphatase (n-C14:1), EC 3.1.3.27
   H2O + Phosphatidylglycerophosphate ditetradec-7-enoyl => Phosphate + H+ + Phosphatidylglycerol ditetradec-7-enoyl  (cytosol_0)
   Genes: fig|287.6640.peg.983

169. Lysophospholipase L2 (2-acylglycerophosphotidate, n-C14:0), EC 3.1.1.5
   H2O + 2-tetradecanoyl-sn-glycerol 3-phosphate <=> 2 H+ + Glycerol-3-phosphate + Myristic acid  (cytosol_0)
   Genes: fig|287.6640.peg.366 or fig|287.6640.peg.1794

170. glycerol-3-phosphate acyltransferase (C14:1), EC 2.3.1.15
   2 H+ + Glycerol-3-phosphate + Tetradecenoyl-ACP => ACP + 1-tetradec-7-enoyl-sn-glycerol 3-phosphate  (cytosol_0)
   Genes: fig|287.6640.peg.1408

171. Lysophospholipase L1 (2-acylglycerophosphotidate, n-C14:1) (periplasm), EC 3.1.1.5
   H2O + 1-tetradec-7-enoyl-sn-glycerol 3-phosphate => 2 H+ + Glycerol-3-phosphate + tetradecenoate  (cytosol_0)
   Genes: fig|287.6640.peg.366 or fig|287.6640.peg.1794

172. glycerol 3 phosphate acyl coa acyltransferase 16 0, EC 2.3.1.15
   H+ + Glycerol-3-phosphate + Palmitoyl-CoA => CoA + 1-hexadecanoyl-sn-glycerol 3-phosphate  (cytosol_0)
   Genes: fig|287.6640.peg.1408

173. 1-hexadecanoyl-sn-glycerol 3-phosphate O-acyltransferase (n-C16:0), EC 2.3.1.51
   H+ + Palmitoyl-ACP + 1-hexadecanoyl-sn-glycerol 3-phosphate => ACP + 1,2-dihexadecanoyl-sn-glycerol 3-phosphate  (cytosol_0)
   Genes: fig|287.6640.peg.419

174. diacylglycerol kinase (n-C16:0), EC 2.7.1.107
   ATP + 1,2-Diacyl-sn-glycerol dihexadecanoyl <=> ADP + 1,2-dihexadecanoyl-sn-glycerol 3-phosphate  (cytosol_0)
   Genes: fig|287.6640.peg.1478

175. CDP-diacylglycerol synthetase (n-C16:0), EC 2.7.7.41
   CTP + 1,2-dihexadecanoyl-sn-glycerol 3-phosphate <=> PPi + H+ + CDP-1,2-dihexadecanoylglycerol  (cytosol_0)
   Genes: fig|287.6640.peg.2994 or fig|287.6640.peg.1430

176. Phosphatidylserine syntase (n-C16:0), EC 2.7.8.8
   L-Serine + CDP-1,2-dihexadecanoylglycerol => CMP + 2 H+ + phosphatidylserine dihexadecanoyl  (cytosol_0)
   Genes: fig|287.6640.peg.5592

177. Phosphatidylserine decarboxylase (n-C16:0), EC 4.1.1.65
   2 H+ + phosphatidylserine dihexadecanoyl <=> CO2 + phosphatidylethanolamine dihexadecanoyl  (cytosol_0)
   Genes: fig|287.6640.peg.5867

178. palmitoyl-1-acylglycerol-3-phosphate O-acyltransferase, EC 2.3.1.51
   Palmitoyl-CoA + 1-hexadecanoyl-sn-glycerol 3-phosphate => CoA + 1,2-dihexadecanoyl-sn-glycerol 3-phosphate  (cytosol_0)
   Genes: fig|287.6640.peg.419

179. glycerol-3-phosphate acyltransferase (C16:1), EC 2.3.1.15
   2 H+ + Glycerol-3-phosphate + Hexadecenoyl-ACP => ACP + 1-hexadec-9-enoyl-sn-glycerol 3-phosphate  (cytosol_0)
   Genes: fig|287.6640.peg.1408

180. 1-hexadec-7-enoyl-sn-glycerol 3-phosphate O-acyltransferase (n-C16:1), EC 2.3.1.51
   H+ + Hexadecenoyl-ACP + 1-hexadec-9-enoyl-sn-glycerol 3-phosphate => ACP + 1,2-dihexadec-9-enoyl-sn-glycerol 3-phosphate  (cytosol_0)
   Genes: fig|287.6640.peg.419

181. CDP-diacylglycerol synthetase (n-C16:1), EC 2.7.7.41
   CTP + 1,2-dihexadec-9-enoyl-sn-glycerol 3-phosphate <=> PPi + H+ + CDP-1,2-dihexadec-9-enoylglycerol  (cytosol_0)
   Genes: fig|287.6640.peg.1430 or fig|287.6640.peg.2994

182. Phosphatidylserine syntase (n-C16:1), EC 2.7.8.8
   L-Serine + CDP-1,2-dihexadec-9-enoylglycerol => CMP + 2 H+ + phosphatidylserine dihexadec-9-enoyl  (cytosol_0)
   Genes: fig|287.6640.peg.5592

183. Phosphatidylserine decarboxylase (n-C16:1), EC 4.1.1.65
   2 H+ + phosphatidylserine dihexadec-9-enoyl <=> CO2 + phosphatidylethanolamine dihexadec-9enoyl  (cytosol_0)
   Genes: fig|287.6640.peg.5867

184. Phosphatidylglycerol synthase (n-C16:1), EC 2.7.8.5
   Glycerol-3-phosphate + CDP-1,2-dihexadec-9-enoylglycerol <=> CMP + Phosphatidylglycerophosphate dihexadec-9-enoyl  (cytosol_0)
   Genes: fig|287.6640.peg.2778

185. phosphatidylglycerol phosphate phosphatase (n-C16:1), EC 3.1.3.27
   H2O + Phosphatidylglycerophosphate dihexadec-9-enoyl => Phosphate + H+ + Phosphatidylglycerol dihexadec-9-enoyl  (cytosol_0)
   Genes: fig|287.6640.peg.983

186. diacylglycerol kinase (n-C16:1), EC 2.7.1.107
   ATP + 1,2-Diacyl-sn-glycerol dihexadec-9-enoyl <=> ADP + 1,2-dihexadec-9-enoyl-sn-glycerol 3-phosphate  (cytosol_0)
   Genes: fig|287.6640.peg.1478

187. Lysophospholipase L1 (2-acylglycerophosphotidate, n-C16:1) (periplasm), EC 3.1.1.5
   H2O + 1-hexadec-9-enoyl-sn-glycerol 3-phosphate <=> 2 H+ + Glycerol-3-phosphate + hexadecenoate  (cytosol_0)
   Genes: fig|287.6640.peg.1794 or fig|287.6640.peg.366

188. glycerol-3-phosphate acyltransferase (C16:0), EC 2.3.1.15
   2 H+ + Glycerol-3-phosphate + Palmitoyl-ACP => ACP + 1-hexadecanoyl-sn-glycerol 3-phosphate  (cytosol_0)
   Genes: fig|287.6640.peg.1408

189. Lysophospholipase L1 (2-acylglycerophosphoethanolamine, n-C16:1) (periplasm), EC 3.1.1.5
   H2O + 1-Acyl-sn-glycero-3-phosphoethanolamine hexadec-9-enoyl <=> H+ + Glycerophosphoethanolamine + hexadecenoate  (cytosol_0)
   Genes: fig|287.6640.peg.366 or fig|287.6640.peg.1794

190. Lysophospholipase L2 (2-acylglycerophosphoethanolamine, n-C12:0), EC 3.1.1.5
   H2O + 2-Acyl-sn-glycero-3-phosphoethanolamine dodecanoyl <=> H+ + Glycerophosphoethanolamine + ddca  (cytosol_0)
   Genes: fig|287.6640.peg.366 or fig|287.6640.peg.1794

191. Lysophospholipase L1 (2-acylglycerophosphoethanolamine, n-C18:1) (periplasm), EC 3.1.1.5
   H2O + L-2-Lysophosphatidylethanolamine <=> H+ + Glycerophosphoethanolamine + octadecenoate  (cytosol_0)
   Genes: fig|287.6640.peg.1794 or fig|287.6640.peg.366

192. Lysophospholipase L2 (2-acylglycerophosphoethanolamine, n-C16:0), EC 3.1.1.5
   H2O + 2-Acyl-sn-glycero-3-phosphoethanolamine (n-C16:0) <=> H+ + Palmitate + Glycerophosphoethanolamine  (cytosol_0)
   Genes: fig|287.6640.peg.366 or fig|287.6640.peg.1794

193. Lysophospholipase L1 (2-acylglycerophosphoglycerol, n-C16:0) (periplasm), EC 3.1.1.5
   H2O + 1-Acyl-sn-glycero-3-phosphoglycerol hexadecanoyl <=> H+ + Palmitate + Glycerophosphoglycerol  (cytosol_0)
   Genes: fig|287.6640.peg.1794 or fig|287.6640.peg.366

194. Lysophospholipase L2 (2-acylglycerophosphoglycerol, n-C16:0), EC 3.1.1.5
   H2O + 2-Acyl-sn-glycero-3-phosphoglycerol hexadecanoyl <=> H+ + Palmitate + Glycerophosphoglycerol  (cytosol_0)
   Genes: fig|287.6640.peg.366 or fig|287.6640.peg.1794

195. Lysophospholipase L1 (2-acylglycerophosphoethanolamine, n-C16:0) (periplasm), EC 3.1.1.5
   H2O + 1-Acyl-sn-glycero-3-phosphoethanolamine hexadecanoyl <=> H+ + Palmitate + Glycerophosphoethanolamine  (cytosol_0)
   Genes: fig|287.6640.peg.1794 or fig|287.6640.peg.366

196. Lysophospholipase L2 (2-acylglycerophosphoethanolamine, n-C18:1), EC 3.1.1.5
   H2O + 2-Acyl-sn-glycero-3-phosphoethanolamine octadec-11-enoyl <=> H+ + Glycerophosphoethanolamine + octadecenoate  (cytosol_0)
   Genes: fig|287.6640.peg.1794 or fig|287.6640.peg.366

197. Lysophospholipase L2 (2-acylglycerophosphoethanolamine, n-C14:0), EC 3.1.1.5
   H2O + 2-Acyl-sn-glycero-3-phosphoethanolamine tetradecanoyl <=> H+ + Glycerophosphoethanolamine + Myristic acid  (cytosol_0)
   Genes: fig|287.6640.peg.1794 or fig|287.6640.peg.366

198. Lysophospholipase L2 (2-acylglycerophosphoethanolamine, n-C18:0), EC 3.1.1.5
   H2O + 2-Acyl-sn-glycero-3-phosphoethanolamine (n-C18:0) <=> H+ + Glycerophosphoethanolamine + ocdca  (cytosol_0)
   Genes: fig|287.6640.peg.1794 or fig|287.6640.peg.366

199. Lysophospholipase L1 (2-acylglycerophosphoethanolamine, n-C14:0) (periplasm), EC 3.1.1.5
   H2O + 1-Acyl-sn-glycero-3-phosphoethanolamine tetradecanoyl <=> H+ + Glycerophosphoethanolamine + Myristic acid  (cytosol_0)
   Genes: fig|287.6640.peg.1794 or fig|287.6640.peg.366

200. Lysophospholipase L1 (2-acylglycerophosphoethanolamine, n-C12:0) (periplasm), EC 3.1.1.5
   H2O + 1-Acyl-sn-glycero-3-phosphoethanolamine dodecanoyl <=> H+ + Glycerophosphoethanolamine + ddca  (cytosol_0)
   Genes: fig|287.6640.peg.1794 or fig|287.6640.peg.366

201. Lysophospholipase L1 (2-acylglycerophosphoethanolamine, n-C14:1) (periplasm), EC 3.1.1.5
   H2O + 1-Acyl-sn-glycero-3-phosphoethanolamine tetradec-7-enoyl <=> H+ + Glycerophosphoethanolamine + tetradecenoate  (cytosol_0)
   Genes: fig|287.6640.peg.1794 or fig|287.6640.peg.366

202. Lysophospholipase L2 (2-acylglycerophosphoethanolamine, n-C16:1), EC 3.1.1.5
   H2O + 2-Acyl-sn-glycero-3-phosphoethanolamine hexadec-9-enoyl <=> H+ + Glycerophosphoethanolamine + hexadecenoate  (cytosol_0)
   Genes: fig|287.6640.peg.366 or fig|287.6640.peg.1794

203. Lysophospholipase L1 (2-acylglycerophosphoglycerol, n-C16:1) (periplasm), EC 3.1.1.5
   H2O + 1-Acyl-sn-glycero-3-phosphoglycerol hexadec-9-enoyl <=> H+ + Glycerophosphoglycerol + hexadecenoate  (cytosol_0)
   Genes: fig|287.6640.peg.1794 or fig|287.6640.peg.366

204. Glycerophosphodiester phosphodiesterase (Glycerophosphoglycerol), EC 3.1.4.46
   H2O + Glycerophosphoglycerol => H+ + Glycerol-3-phosphate + Glycerol  (cytosol_0)
   Genes: fig|287.6640.peg.5696 or fig|287.6640.peg.2156

205. Lysophospholipase L2 (2-acylglycerophosphoglycerol, n-C12:0), EC 3.1.1.5
   H2O + 2-Acyl-sn-glycero-3-phosphoglycerol dodecanoyl <=> H+ + ddca + Glycerophosphoglycerol  (cytosol_0)
   Genes: fig|287.6640.peg.366 or fig|287.6640.peg.1794

206. Lysophospholipase L1 (2-acylglycerophosphoglycerol, n-C12:0) (periplasm), EC 3.1.1.5
   H2O + 1-Acyl-sn-glycero-3-phosphoglycerol dodecanoyl <=> H+ + ddca + Glycerophosphoglycerol  (cytosol_0)
   Genes: fig|287.6640.peg.366 or fig|287.6640.peg.1794

207. Lysophospholipase L1 (2-acylglycerophosphoglycerol, n-C18:0) (periplasm), EC 3.1.1.5
   H2O + 1-Acyl-sn-glycero-3-phosphoglycerol octadecanoyl <=> H+ + ocdca + Glycerophosphoglycerol  (cytosol_0)
   Genes: fig|287.6640.peg.1794 or fig|287.6640.peg.366

208. Lysophospholipase L2 (2-acylglycerophosphoglycerol, n-C18:0), EC 3.1.1.5
   H2O + 2-Acyl-sn-glycero-3-phosphoglycerol octadecanoyl <=> H+ + ocdca + Glycerophosphoglycerol  (cytosol_0)
   Genes: fig|287.6640.peg.1794 or fig|287.6640.peg.366

209. Lysophospholipase L1 (2-acylglycerophosphoglycerol, n-C14:1) (periplasm), EC 3.1.1.5
   H2O + 1-Acyl-sn-glycero-3-phosphoglycerol tetradec-7-enoyl <=> H+ + Glycerophosphoglycerol + tetradecenoate  (cytosol_0)
   Genes: fig|287.6640.peg.366 or fig|287.6640.peg.1794

210. Lysophospholipase L2 (2-acylglycerophosphoglycerol, n-C14:0), EC 3.1.1.5
   H2O + 2-Acyl-sn-glycero-3-phosphoglycerol tetradecanoyl <=> H+ + Glycerophosphoglycerol + Myristic acid  (cytosol_0)
   Genes: fig|287.6640.peg.1794 or fig|287.6640.peg.366

211. Lysophospholipase L2 (2-acylglycerophosphoglycerol, n-C18:1), EC 3.1.1.5
   H2O + 2-Acyl-sn-glycero-3-phosphoglycerol octadec-11-enoyl <=> H+ + Glycerophosphoglycerol + octadecenoate  (cytosol_0)
   Genes: fig|287.6640.peg.1794 or fig|287.6640.peg.366

212. Lysophospholipase L1 (2-acylglycerophosphoglycerol, n-C14:0) (periplasm), EC 3.1.1.5
   H2O + 1-Acyl-sn-glycero-3-phosphoglycerol tetradecanoyl <=> H+ + Glycerophosphoglycerol + Myristic acid  (cytosol_0)
   Genes: fig|287.6640.peg.366 or fig|287.6640.peg.1794

213. Lysophospholipase L1 (2-acylglycerophosphoglycerol, n-C18:1) (periplasm), EC 3.1.1.5
   H2O + 1-Acyl-sn-glycero-3-phosphoglycerol octadec-11-enoyl <=> H+ + Glycerophosphoglycerol + octadecenoate  (cytosol_0)
   Genes: fig|287.6640.peg.366 or fig|287.6640.peg.1794

214. Lysophospholipase L2 (2-acylglycerophosphoglycerol, n-C16:1), EC 3.1.1.5
   H2O + 2-Acyl-sn-glycero-3-phosphoglycerol hexadec-9-enoyl <=> H+ + Glycerophosphoglycerol + hexadecenoate  (cytosol_0)
   Genes: fig|287.6640.peg.1794 or fig|287.6640.peg.366

215. fatty-acid--CoA ligase (hexadecenoate), peroxisomal
   ATP + CoA + hexadecenoate => PPi + AMP + Hexadecenoyl-CoA  (cytosol_0)
   Genes: fig|287.6640.peg.4117 or fig|287.6640.peg.1796 or fig|287.6640.peg.1797 or fig|287.6640.peg.1186

216. fatty-acid--CoA ligase (octadecenoate)
   ATP + CoA + octadecenoate => PPi + AMP + Octadecenoyl-CoA  (cytosol_0)
   Genes: fig|287.6640.peg.1796 or fig|287.6640.peg.4117 or fig|287.6640.peg.1186 or fig|287.6640.peg.1797

217. 1-tetradec-7-enoyl-sn-glycerol 3-phosphate O-acyltransferase (n-C14:1), EC 2.3.1.51
   H+ + Tetradecenoyl-ACP + 1-tetradec-7-enoyl-sn-glycerol 3-phosphate => ACP + 1,2-ditetradec-7-enoyl-sn-glycerol 3-phosphate  (cytosol_0)
   Genes: fig|287.6640.peg.419

218. diacylglycerol kinase (n-C14:1), EC 2.7.1.107
   ATP + 1,2-Diacyl-sn-glycerol ditetradec-7-enoyl <=> ADP + 1,2-ditetradec-7-enoyl-sn-glycerol 3-phosphate  (cytosol_0)
   Genes: fig|287.6640.peg.1478

219. CDP-diacylglycerol synthetase (n-C14:1), EC 2.7.7.41
   CTP + 1,2-ditetradec-7-enoyl-sn-glycerol 3-phosphate <=> PPi + H+ + CDP-1,2-ditetradec-7-enoylglycerol  (cytosol_0)
   Genes: fig|287.6640.peg.1430 or fig|287.6640.peg.2994

220. Phosphatidylserine syntase (n-C14:1), EC 2.7.8.8
   L-Serine + CDP-1,2-ditetradec-7-enoylglycerol => CMP + 2 H+ + phosphatidylserine ditetradec-7-enoyl  (cytosol_0)
   Genes: fig|287.6640.peg.5592

221. Phosphatidylserine decarboxylase (n-C14:1), EC 4.1.1.65
   2 H+ + phosphatidylserine ditetradec-7-enoyl <=> CO2 + phosphatidylethanolamine ditetradec-7-enoyl  (cytosol_0)
   Genes: fig|287.6640.peg.5867

222. 1-octadecanoyl-sn-glycerol 3-phosphate O-acyltransferase (n-C18:0), EC 2.3.1.51
   2 H+ + Octadecanoyl-ACP + 1-octadecanoyl-sn-glycerol 3-phosphate => ACP + 1,2-dioctadecanoyl-sn-glycerol 3-phosphate  (cytosol_0)
   Genes: fig|287.6640.peg.419

223. 7-methyl-octanoyl-ACP:malonyl-[acyl-carrier-protein] C-acyltransferase (decarboxylating), EC 2.3.1.0
   Malonyl-acyl-carrierprotein- + 7-methyl-octanoyl-ACP => CO2 + ACP + 9-methyl-3-oxo-decanoyl-ACP  (cytosol_0)
   Genes: (fig|287.6640.peg.4369 or fig|287.6640.peg.2184) and fig|287.6640.peg.1758

224. 9-methyl-3-oxo-decanoyl-ACP:NADP+ oxidoreductase, EC 1.1.1.0
   NADPH + 9-methyl-3-oxo-decanoyl-ACP + H+ => 9-methyl-3-hydroxy-decanoyl-ACP + NADP  (cytosol_0)
   Genes: unknown gene

225. 9-methyl-3-hydroxy-decanoyl-ACP hydro-lyase, EC 4.2.1.0
   9-methyl-3-hydroxy-decanoyl-ACP => 9-methyl-trans-dec-2-enoyl-ACP + H2O  (cytosol_0)
   Genes: unknown gene

226. 9-methyl-trans-dec-2-enoyl-ACP:NAD+ oxidoreductase (A-specific), EC 1.3.1.0
   NADH + H+ + 9-methyl-trans-dec-2-enoyl-ACP => NAD + 9-methyl-decanoyl-ACP  (cytosol_0)
   Genes: fig|287.6640.peg.3822

227. 9-methyl-decanoyl-ACP:malonyl-[acyl-carrier-protein] C-acyltransferase (decarboxylating), EC 2.3.1.0
   Malonyl-acyl-carrierprotein- + 9-methyl-decanoyl-ACP => CO2 + ACP + 11-methyl-3-oxo-dodecanoyl-ACP  (cytosol_0)
   Genes: (fig|287.6640.peg.4369 or fig|287.6640.peg.2184) and fig|287.6640.peg.1758

228. 11-methyl-3-oxo-dodecanoyl-ACP:NADP+ oxidoreductase, EC 1.1.1.0
   NADPH + 11-methyl-3-oxo-dodecanoyl-ACP + H+ => 11-methyl-3-hydroxy-dodecanoyl-ACP + NADP  (cytosol_0)
   Genes: unknown gene

229. 11-methyl-3-hydroxy-dodecanoyl-ACP hydro-lyase, EC 4.2.1.0
   11-methyl-3-hydroxy-dodecanoyl-ACP => H2O + 11-methyl-trans-dodec-2-enoyl-ACP  (cytosol_0)
   Genes: unknown gene

230. 11-methyl-trans-dodec-2-enoyl-ACP:NAD+ oxidoreductase (A-specific), EC 1.3.1.0
   NADH + H+ + 11-methyl-trans-dodec-2-enoyl-ACP => NAD + 11-methyl-dodecanoyl-ACP  (cytosol_0)
   Genes: fig|287.6640.peg.3822

231. 11-methyl-dodecanoyl-ACP:malonyl-[acyl-carrier-protein] C-acyltransferase (decarboxylating), EC 2.3.1.0
   Malonyl-acyl-carrierprotein- + 11-methyl-dodecanoyl-ACP => CO2 + ACP + 13-methyl-3-oxo-tetra-decanoyl-ACP  (cytosol_0)
   Genes: fig|287.6640.peg.1758 and (fig|287.6640.peg.2184 or fig|287.6640.peg.4369)

232. 13-methyl-3-oxo-tetra-decanoyl-ACP:NADP+ oxidoreductase, EC 1.1.1.0
   NADPH + 13-methyl-3-oxo-tetra-decanoyl-ACP + H+ => 13-methyl-3-hydroxy-tetra-decanoyl-ACP + NADP  (cytosol_0)
   Genes: unknown gene

233. 13-methyl-3-hydroxy-tetra-decanoyl-ACP hydro-lyase, EC 4.2.1.0
   13-methyl-3-hydroxy-tetra-decanoyl-ACP => 13-methyl-trans-tetra-dec-2-enoyl-ACP + H2O  (cytosol_0)
   Genes: unknown gene

234. 13-methyl-trans-tetra-dec-2-enoyl-ACP:NAD+ oxidoreductase (A-specific), EC 1.3.1.0
   NADH + H+ + 13-methyl-trans-tetra-dec-2-enoyl-ACP => NAD + 13-methyl-tetra-decanoyl-ACP  (cytosol_0)
   Genes: fig|287.6640.peg.3822

235. 13-methyl-tetra-decanoyl-ACP:malonyl-[acyl-carrier-protein] C-acyltransferase (decarboxylating), EC 2.3.1.0
   Malonyl-acyl-carrierprotein- + 13-methyl-tetra-decanoyl-ACP => CO2 + ACP + 15-methyl-3-oxo-hexa-decanoyl-ACP  (cytosol_0)
   Genes: fig|287.6640.peg.1758 and (fig|287.6640.peg.2184 or fig|287.6640.peg.4369)

236. 15-methyl-3-oxo-hexa-decanoyl-ACP:NADP+ oxidoreductase, EC 1.1.1.0
   H+ + 15-methyl-3-oxo-hexa-decanoyl-ACP + NADPH => NADP + 15-methyl-3-hydroxy-hexa-decanoyl-ACP  (cytosol_0)
   Genes: unknown gene

237. 15-methyl-3-hydroxy-hexa-decanoyl-ACP hydro-lyase, EC 4.2.1.0
   15-methyl-3-hydroxy-hexa-decanoyl-ACP => 15-methyl-trans-hexa-dec-2-enoyl-ACP + H2O  (cytosol_0)
   Genes: unknown gene

238. 15-methyl-trans-hexa-dec-2-enoyl-ACP:NAD+ oxidoreductase (A-specific), EC 1.3.1.0
   NADH + H+ + 15-methyl-trans-hexa-dec-2-enoyl-ACP => NAD + 15-methyl-hexa-decanoyl-ACP  (cytosol_0)
   Genes: fig|287.6640.peg.3822

239. 6-methyl-octanoyl-ACP:malonyl-[acyl-carrier-protein] C-acyltransferase (decarboxylating), EC 2.3.1.0
   Malonyl-acyl-carrierprotein- + 6-methyl-octanoyl-ACP => CO2 + ACP + 8-methyl-3-oxo-decanoyl-ACP  (cytosol_0)
   Genes: fig|287.6640.peg.1758 and (fig|287.6640.peg.4369 or fig|287.6640.peg.2184)

240. 8-methyl-3-oxo-decanoyl-ACP:NADP+ oxidoreductase, EC 1.1.1.0
   NADPH + H+ + 8-methyl-3-oxo-decanoyl-ACP => NADP + 8-methyl-3-hydroxy-decanoyl-ACP  (cytosol_0)
   Genes: unknown gene

241. 8-methyl-3-hydroxy-decanoyl-ACP hydro-lyase, EC 4.2.1.0
   8-methyl-3-hydroxy-decanoyl-ACP => 8-methyl-trans-dec-2-enoyl-ACP + H2O  (cytosol_0)
   Genes: unknown gene

242. 8-methyl-trans-dec-2-enoyl-ACP:NAD+ oxidoreductase (A-specific), EC 1.3.1.0
   NADH + H+ + 8-methyl-trans-dec-2-enoyl-ACP => NAD + 8-methyl-decanoyl-ACP  (cytosol_0)
   Genes: fig|287.6640.peg.3822

243. 8-methyl-decanoyl-ACP:malonyl-[acyl-carrier-protein] C-acyltransferase (decarboxylating), EC 2.3.1.0
   Malonyl-acyl-carrierprotein- + 8-methyl-decanoyl-ACP => CO2 + ACP + 10-methyl-3-oxo-dodecanoyl-ACP  (cytosol_0)
   Genes: (fig|287.6640.peg.2184 or fig|287.6640.peg.4369) and fig|287.6640.peg.1758

244. 10-methyl-3-oxo-dodecanoyl-ACP:NADP+ oxidoreductase, EC 1.1.1.0
   NADPH + 10-methyl-3-oxo-dodecanoyl-ACP + H+ => 10-methyl-3-hydroxy-dodecanoyl-ACP + NADP  (cytosol_0)
   Genes: unknown gene

245. 10-methyl-3-hydroxy-dodecanoyl-ACP hydro-lyase, EC 4.2.1.0
   10-methyl-3-hydroxy-dodecanoyl-ACP => 10-methyl-trans-dodec-2-enoyl-ACP + H2O  (cytosol_0)
   Genes: unknown gene

246. 10-methyl-trans-dodec-2-enoyl-ACP:NAD+ oxidoreductase (A-specific), EC 1.3.1.0
   NADH + H+ + 10-methyl-trans-dodec-2-enoyl-ACP => NAD + 10-methyl-dodecanoyl-ACP  (cytosol_0)
   Genes: fig|287.6640.peg.3822

247. 10-methyl-dodecanoyl-ACP:malonyl-[acyl-carrier-protein] C-acyltransferase (decarboxylating), EC 2.3.1.0
   Malonyl-acyl-carrierprotein- + 10-methyl-dodecanoyl-ACP => CO2 + ACP + 12-methyl-3-oxo-tetra-decanoyl-ACP  (cytosol_0)
   Genes: fig|287.6640.peg.1758 and (fig|287.6640.peg.4369 or fig|287.6640.peg.2184)

248. 12-methyl-3-oxo-tetra-decanoyl-ACP:NADP+ oxidoreductase, EC 1.1.1.0
   12-methyl-3-oxo-tetra-decanoyl-ACP + H+ + NADPH => 12-methyl-3-hydroxy-tetra-decanoyl-ACP + NADP  (cytosol_0)
   Genes: unknown gene

249. 12-methyl-3-hydroxy-tetra-decanoyl-ACP hydro-lyase, EC 4.2.1.0
   12-methyl-3-hydroxy-tetra-decanoyl-ACP => 12-methyl-trans-tetra-dec-2-enoyl-ACP + H2O  (cytosol_0)
   Genes: unknown gene

250. 12-methyl-trans-tetra-dec-2-enoyl-ACP:NAD+ oxidoreductase (A-specific), EC 1.3.1.0
   NADH + H+ + 12-methyl-trans-tetra-dec-2-enoyl-ACP => NAD + 12-methyl-tetra-decanoyl-ACP  (cytosol_0)
   Genes: fig|287.6640.peg.3822

251. 12-methyl-tetra-decanoyl-ACP:malonyl-[acyl-carrier-protein] C-acyltransferase (decarboxylating), EC 2.3.1.0
   Malonyl-acyl-carrierprotein- + 12-methyl-tetra-decanoyl-ACP => CO2 + ACP + 14-methyl-3-oxo-hexa-decanoyl-ACP  (cytosol_0)
   Genes: fig|287.6640.peg.1758 and (fig|287.6640.peg.2184 or fig|287.6640.peg.4369)

252. 14-methyl-3-oxo-hexa-decanoyl-ACP:NADP+ oxidoreductase, EC 1.1.1.0
   H+ + NADPH + 14-methyl-3-oxo-hexa-decanoyl-ACP => NADP + 14-methyl-3-hydroxy-hexa-decanoyl-ACP  (cytosol_0)
   Genes: unknown gene

253. 14-methyl-3-hydroxy-hexa-decanoyl-ACP hydro-lyase, EC 4.2.1.0
   14-methyl-3-hydroxy-hexa-decanoyl-ACP => 14-methyl-trans-hexa-dec-2-enoyl-ACP + H2O  (cytosol_0)
   Genes: unknown gene

254. 14-methyl-trans-hexa-dec-2-enoyl-ACP:NAD+ oxidoreductase (A-specific), EC 1.3.1.0
   NADH + H+ + 14-methyl-trans-hexa-dec-2-enoyl-ACP => NAD + 14-methyl-hexa-decanoyl-ACP  (cytosol_0)
   Genes: fig|287.6640.peg.3822

255. 4-methyl-pentanoyl-ACP:malonyl-[acyl-carrier-protein] C-acyltransferase (decarboxylating), EC 2.3.1.0
   Malonyl-acyl-carrierprotein- + 4-methyl-pentanoyl-ACP => CO2 + ACP + 6-methyl-3-oxo-heptanoyl-ACP  (cytosol_0)
   Genes: (fig|287.6640.peg.2184 or fig|287.6640.peg.4369) and fig|287.6640.peg.1758

256. 6-methyl-heptanoyl-ACP:malonyl-[acyl-carrier-protein] C-acyltransferase (decarboxylating), EC 2.3.1.0
   Malonyl-acyl-carrierprotein- + 6-methyl-heptanoyl-ACP => CO2 + ACP + 8-methyl-3-oxo-nonanoyl-ACP  (cytosol_0)
   Genes: fig|287.6640.peg.1758 and (fig|287.6640.peg.4369 or fig|287.6640.peg.2184)

257. 12-methyl-tridecanoyl-ACP:malonyl-[acyl-carrier-protein] C-acyltransferase (decarboxylating), EC 2.3.1.0
   Malonyl-acyl-carrierprotein- + 12-methyl-tridecanoyl-ACP => CO2 + ACP + 14-methyl-3-oxo-pentadecanoyl-ACP  (cytosol_0)
   Genes: fig|287.6640.peg.1758 and (fig|287.6640.peg.2184 or fig|287.6640.peg.4369)

258. 5-methyl-hexanoyl-ACP:malonyl-[acyl-carrier-protein] C-acyltransferase (decarboxylating), EC 2.3.1.0
   Malonyl-acyl-carrierprotein- + 5-methyl-hexanoyl-ACP => CO2 + ACP + 7-methyl-3-oxo-octanoyl-ACP  (cytosol_0)
   Genes: (fig|287.6640.peg.4369 or fig|287.6640.peg.2184) and fig|287.6640.peg.1758

259. 7-methyl-3-oxo-octanoyl-ACP:NADP+ oxidoreductase, EC 1.1.1.0
   H+ + 7-methyl-3-oxo-octanoyl-ACP + NADPH => NADP + 7-methyl-3-hydroxy-octanoyl-ACP  (cytosol_0)
   Genes: unknown gene

260. 7-methyl-3-hydroxy-octanoyl-ACP hydro-lyase, EC 4.2.1.0
   7-methyl-3-hydroxy-octanoyl-ACP => 7-methyl-trans-oct-2-enoyl-ACP + H2O  (cytosol_0)
   Genes: unknown gene

261. 7-methyl-trans-oct-2-enoyl-ACP:NAD+ oxidoreductase (A-specific), EC 1.3.1.0
   NADH + H+ + 7-methyl-trans-oct-2-enoyl-ACP => NAD + 7-methyl-octanoyl-ACP  (cytosol_0)
   Genes: fig|287.6640.peg.3822

262. 4-methyl-hexanoyl-ACP:malonyl-[acyl-carrier-protein] C-acyltransferase (decarboxylating), EC 2.3.1.0
   Malonyl-acyl-carrierprotein- + 4-methyl-hexanoyl-ACP => CO2 + ACP + 6-methyl-3-oxo-octanoyl-ACP  (cytosol_0)
   Genes: fig|287.6640.peg.1758 and (fig|287.6640.peg.2184 or fig|287.6640.peg.4369)

263. 6-methyl-3-oxo-octanoyl-ACP:NADP+ oxidoreductase, EC 1.1.1.0
   H+ + 6-methyl-3-oxo-octanoyl-ACP + NADPH => NADP + 6-methyl-3-hydroxy-octanoyl-ACP  (cytosol_0)
   Genes: unknown gene

264. 6-methyl-3-hydroxy-octanoyl-ACP hydro-lyase, EC 4.2.1.0
   6-methyl-3-hydroxy-octanoyl-ACP => H2O + 6-methyl-trans-oct-2-enoyl-ACP  (cytosol_0)
   Genes: unknown gene

265. 6-methyl-trans-oct-2-enoyl-ACP:NAD+ oxidoreductase (A-specific), EC 1.3.1.0
   NADH + H+ + 6-methyl-trans-oct-2-enoyl-ACP => NAD + 6-methyl-octanoyl-ACP  (cytosol_0)
   Genes: fig|287.6640.peg.3822

266. 3-Oxooctodecanoyl-ACP:malonyl-[acyl-carrier-protein] C-acyltransferase (decarboxylating), EC 2.3.1.0
   hexadecanoyl-acp + Malonyl-acyl-carrierprotein- => CO2 + ACP + 3-Oxooctodecanoyl-ACP  (cytosol_0)
   Genes: fig|287.6640.peg.1758 and (fig|287.6640.peg.4369 or fig|287.6640.peg.2184)

267. 8-methyl-nonanoyl-ACP:malonyl-[acyl-carrier-protein] C-acyltransferase (decarboxylating), EC 2.3.1.0
   Malonyl-acyl-carrierprotein- + 8-methyl-nonanoyl-ACP => CO2 + ACP + 10-methyl-3-oxo-undecanoyl-ACP  (cytosol_0)
   Genes: (fig|287.6640.peg.4369 or fig|287.6640.peg.2184) and fig|287.6640.peg.1758

268. 10-methyl-undecanoyl-ACP:malonyl-[acyl-carrier-protein] C-acyltransferase (decarboxylating), EC 2.3.1.0
   Malonyl-acyl-carrierprotein- + 10-methyl-undecanoyl-ACP => CO2 + ACP + 12-methyl-3-oxo-tridecanoyl-ACP  (cytosol_0)
   Genes: (fig|287.6640.peg.4369 or fig|287.6640.peg.2184) and fig|287.6640.peg.1758

269. Fatty acid biosynthesis n C18 0
   15 H+ + 7 Malonyl-acyl-carrierprotein- + Acetoacetyl-ACP + 16 NADPH => 8 H2O + 7 CO2 + 7 ACP + Octadecanoyl-ACP + 16 NADP  (cytosol_0)
   Genes: unknown gene

270. 5-methyl-3-oxo-hexanoyl-ACP:NADP+ oxidoreductase, EC 1.1.1.0
   5-methyl-3-oxo-hexanoyl-ACP + H+ + NADPH => 5-methyl-3-hydroxy-hexanoyl-ACP + NADP  (cytosol_0)
   Genes: unknown gene

271. 5-methyl-3-hydroxy-hexanoyl-ACP hydro-lyase, EC 4.2.1.0
   5-methyl-3-hydroxy-hexanoyl-ACP => 5-methyl-trans-hex-2-enoyl-ACP + H2O  (cytosol_0)
   Genes: unknown gene

272. 5-methyl-trans-hex-2-enoyl-ACP:NAD+ oxidoreductase (A-specific), EC 1.3.1.0
   NADH + H+ + 5-methyl-trans-hex-2-enoyl-ACP => NAD + 5-methyl-hexanoyl-ACP  (cytosol_0)
   Genes: fig|287.6640.peg.3822

273. 4-methyl-3-oxo-hexanoyl-ACP:NADP+ oxidoreductase, EC 1.1.1.0
   NADPH + H+ + 4-methyl-3-oxo-hexanoyl-ACP => NADP + 4-methyl-3-hydroxy-hexanoyl-ACP  (cytosol_0)
   Genes: unknown gene